One subsystem of EMBL GEMs Rhodobaca barguzinensis alga05, a genome-scale metabolic model of Rhodobaca barguzinensis alga05: 34 reactions and 30 genes.
The model file names no subsystems; reactions are grouped by the subsystem or pathway that their identifiers have in BiGG, VMH, KEGG or MetaCyc, so a group may be only a fragment of its pathway.

- Calcium [cytosol] + Sodium [periplasm] ⇌ Sodium [cytosol] + Calcium [periplasm]. Calcium / sodium antiporter (1:1), encoded by WP_071478978.1.
- H+ [cytosol] + 2 Chloride [periplasm] → 2 Chloride [cytosol] + H+ [periplasm]. Chloride transport out via proton antiport (2:1) (periplasm), no gene assigned.
- ATP [cytosol] + H2O [cytosol] + Fe2+ [periplasm] → ADP [cytosol] + Fe2+ [cytosol] + H+ [cytosol] + Phosphate [cytosol]. Iron (II) transport via ABC system (periplasm), encoded by WP_071479435.1.
- Fe2+ [periplasm] → Fe2+ [cytosol]. Iron (+2) transport in via permease (no H+), encoded by WP_071480518.1.
- ATP [cytosol] + H2O [cytosol] + Fe-enterobactin [periplasm] → ADP [cytosol] + Fe-enterobactin [cytosol] + H+ [cytosol] + Phosphate [cytosol]. Fe-enterobactin transport via ABC system (periplasm) (EC 3.6.3.34), no gene assigned.
- 2 Fe-enterobactin + Reduced FMN → 2 Enterochelin + 2 Fe2+ + FMN + 2 H+ in the cytosol. Fe-enterobactin reduction (Fe(III)-unloading), no gene assigned.
- Enterochelin [periplasm] + H+ [periplasm] → H+ [cytosol] + Enterochelin [extracellular space]. Enterochelin transport (secretion periplasm), encoded by WP_071481162.1.
- ATP [cytosol] + H2O [cytosol] + Magnesium [periplasm] → ADP [cytosol] + H+ [cytosol] + Magnesium [cytosol] + Phosphate [cytosol]. Magnesium (Mg+2) ABC transporter (ubtake, periplasm) (EC 3.6.3.2), encoded by WP_071479331.1 or WP_084634976.1.
- ATP [cytosol] + H2O [cytosol] + Molybdate [periplasm] → ADP [cytosol] + H+ [cytosol] + Molybdate [cytosol] + Phosphate [cytosol]. Molybdate transport via ABC system (periplasm) (EC 3.6.3.29), encoded by WP_071480008.1 and WP_071480009.1 and WP_071481948.1.
- Sodium [cytosol] + H+ [periplasm] → H+ [cytosol] + Sodium [periplasm]. Sodium transport out via proton antiport (cytoplasm to periplasm), encoded by WP_071479362.1 or WP_071479881.1 or WP_071481045.1.
- Ammonium [periplasm] ⇌ Ammonium [cytosol]. Ammonia reversible transport (periplasm), spontaneous (no gene).
- Nitrite [cytosol] + Nitrate [periplasm] → Nitrate [cytosol] + Nitrite [periplasm]. Nitrate transport in via nitrite antiport (periplasm), encoded by WP_071479466.1.
- Nitric oxide [periplasm] ⇌ Nitric oxide [cytosol]. NO transport (diffusion), spontaneous (no gene).
- ATP [cytosol] + H2O [cytosol] + Phosphate [periplasm] → ADP [cytosol] + H+ [cytosol] + 2 Phosphate [cytosol]. Phosphate transport via ABC system (uptake, periplasm) (EC 3.6.3.27), encoded by WP_071481487.1 and WP_071481488.1 and WP_071481489.1 and WP_084635141.1.
- ATP [cytosol] + H2O [cytosol] + Salmochelin-S4-Fe-III [periplasm] → ADP [cytosol] + H+ [cytosol] + Phosphate [cytosol] + Salmochelin-S4-Fe-III [cytosol]. Salmochelin S4 Fe III transport via ABC system periplasm, no gene assigned.
- Reduced FMN + 2 Salmochelin-S4-Fe-III → 2 Fe2+ + FMN + 2 H+ + 2 Salmochelin-S4 in the cytosol. Salmochelin S4 Fe III reduction Fe III unloading, no gene assigned.
- H+ [periplasm] + Salmochelin-S4 [periplasm] → H+ [cytosol] + Salmochelin-S4 [extracellular space]. Salmochelin S4 transport secretion periplasm, no gene assigned.
- ATP [cytosol] + H2O [cytosol] + Sulfate [periplasm] → ADP [cytosol] + H+ [cytosol] + Phosphate [cytosol] + Sulfate [cytosol]. Sulfate transport via ABC system (periplasm) (EC 3.6.3.25), encoded by WP_071480008.1 and WP_071480009.1 and WP_071481948.1.
- Cadmium [cytosol] + H+ [periplasm] → H+ [cytosol] + Cadmium [periplasm]. Cadmium (Cd+2) transport out via proton antiport (periplasm), encoded by WP_071479332.1.
- Cadmium [periplasm] → Cadmium [cytosol]. Cadmium (+2) transport in via permease (no H+), encoded by WP_071480518.1.
- ATP [cytosol] + H2O [cytosol] + Co2+ [periplasm] → ADP [cytosol] + Co2+ [cytosol] + H+ [cytosol] + Phosphate [cytosol]. Cobalt II transport via ABC system periplasm I, encoded by WP_071481466.1 and WP_071481467.1 and WP_071481468.1.
- Co2+ [cytosol] + H+ [periplasm] → H+ [cytosol] + Co2+ [periplasm]. Cobalt (Co+2) transport out via proton antiport (periplasm), encoded by WP_071479332.1.
- Co2+ [periplasm] → Co2+ [cytosol]. Cobalt transport in via permease (no H+), encoded by WP_071480518.1.
- ATP [cytosol] + Cu2+ [cytosol] + H2O [cytosol] → ADP [cytosol] + H+ [cytosol] + Phosphate [cytosol] + Cu2+ [periplasm]. Copper (Cu+2) ABC transporter (periplasm) (EC 3.6.3.4), encoded by WP_071482127.1.
- Cu2+ [periplasm] → Cu2+ [cytosol]. Copper transport in via permease (no H+), encoded by WP_071480518.1.
- H+ [periplasm] + Potassium [periplasm] → H+ [cytosol] + Potassium [cytosol]. Potassium transport in via proton symport (periplasm), encoded by WP_071479478.1 or WP_071481141.1 or (WP_071480390.1 and WP_071481141.1).
- Potassium [cytosol] + H+ [periplasm] → H+ [cytosol] + Potassium [periplasm]. Potassium transport out via proton antiport (periplasm), encoded by WP_071479405.1 or WP_071479791.1 or WP_071479881.1 or WP_071481045.1.
- Mn2+ [cytosol] + H+ [periplasm] → H+ [cytosol] + Mn2+ [periplasm]. Manganese (Mn+2) transport out via proton antiport (periplasm), encoded by WP_071479332.1.
- Mn2+ [periplasm] → Mn2+ [cytosol]. Manganese transport in via permease (no H+), encoded by WP_071480518.1.
- Nickel [cytosol] + H+ [periplasm] → H+ [cytosol] + Nickel [periplasm]. Nickle (Ni+2) transport out via proton antiport (periplasm), encoded by WP_071479332.1.
- ATP [cytosol] + H2O [cytosol] + Nickel [periplasm] → ADP [cytosol] + H+ [cytosol] + Nickel [cytosol] + Phosphate [cytosol]. Nickel transport via ABC system (uptake, periplasm) (EC 3.6.3.24), encoded by WP_071481466.1 and WP_071481467.1 and WP_071481468.1.
- Zinc [cytosol] + H+ [periplasm] → H+ [cytosol] + Zinc [periplasm]. Zinc (Zn+2) transport out via proton antiport (periplasm), encoded by WP_071479332.1.
- Zinc [periplasm] → Zinc [cytosol]. Zinc transport in via permease (no H+), encoded by WP_071480518.1.
- ATP [cytosol] + H2O [cytosol] + Zinc [periplasm] → ADP [cytosol] + H+ [cytosol] + Phosphate [cytosol] + Zinc [cytosol]. Zinc (Zn+2) transport via ABC system (periplasm) (EC 3.6.3.5), encoded by WP_071480978.1 and WP_071480980.1 and WP_071482162.1.

Genes: WP_071478978.1, WP_071479332.1, WP_071480518.1, WP_071481466.1, WP_071481467.1, WP_071481468.1, WP_071482127.1, WP_071479435.1, WP_071481162.1, WP_071479478.1, WP_071481141.1, WP_071480390.1, WP_071479405.1, WP_071479791.1, WP_071479881.1, WP_071481045.1, WP_071479331.1, WP_084634976.1, WP_071480008.1, WP_071480009.1, WP_071481948.1, WP_071479362.1, WP_071479466.1, WP_071481487.1, WP_071481488.1, WP_071481489.1, WP_084635141.1, WP_071480978.1, WP_071480980.1, WP_071482162.1

Subsystem: Inorganic Ion Transport and Metabolism